Glycolysis and Gluconeogenesis in Brucella melitensis
Subsystem of Brucella_melitensis_16M_SEED_model (yw595/SEED), a genome-scale metabolic model of Brucella melitensis. It holds 5 reactions and 6 genes.

1. D-Glyceraldehyde-3-phosphate:NAD+ oxidoreductase(phosphorylating), EC 1.2.1.13
   NAD + Phosphate + Glyceraldehyde3-phosphate <-> NADH + 1,3-Bisphospho-D-glycerate  (cytosol)
   Genes: peg.309

2. ATP:3-phospho-D-glycerate 1-phosphotransferase, EC 2.7.2.3
   ATP + H+ + 3-Phosphoglycerate <-> ADP + 1,3-Bisphospho-D-glycerate  (cytosol)
   Genes: peg.308

3. 2-Phospho-D-glycerate hydro-lyase, EC 4.2.1.11
   2-Phospho-D-glycerate <-> H2O + Phosphoenolpyruvate  (cytosol)
   Genes: peg.850

4. D-Fructose-1,6-bisphosphate 1-phosphohydrolase, EC 3.1.3.11
   H2O + D-fructose-1,6-bisphosphate -> Phosphate + H+ + D-fructose-6-phosphate  (cytosol)
   Genes: (peg.2482) or (peg.725)

5. 2-Phospho-D-glycerate 2,3-phosphomutase, EC 5.4.2.4
   2-Phospho-D-glycerate <-> 3-Phosphoglycerate  (cytosol)
   Genes: peg.2307